# Naphthalene degradation - Mycolicibacterium smegmatis INHR2
KEGG pathway msh00626
Organism: Mycolicibacterium smegmatis INHR2 (Prokaryotes > Bacteria > Actinomycetota > Mycolicibacterium)
Projected from a reference pathway through KEGG orthologs, so not all of it need apply to this organism.
Class: Metabolism > Xenobiotics biodegradation and metabolism

[Reactions]
* 1-Hydroxymethylnaphthalene => 1-Naphthaldehyde. 1-Hydroxymethylnaphthalene + NAD+ <=> 1-Naphthaldehyde + NADH + H+ (R06917, EC 1.1.1.1). Catalysed by S-(hydroxymethyl)glutathione dehydrogenase / alcohol dehydrogenase: LI98_29020, LI98_01090; acetaldehyde dehydrogenase / alcohol dehydrogenase: LI98_01385; alcohol dehydrogenase, propanol-preferring: LI98_19470, LI98_17985, LI98_33775.
* (2-Naphthyl)methanol => 2-Naphthaldehyde. (2-Naphthyl)methanol + NAD+ <=> 2-Naphthaldehyde + NADH + H+ (R06927, EC 1.1.1.1). Catalysed by S-(hydroxymethyl)glutathione dehydrogenase / alcohol dehydrogenase: LI98_29020, LI98_01090; acetaldehyde dehydrogenase / alcohol dehydrogenase: LI98_01385; alcohol dehydrogenase, propanol-preferring: LI98_19470, LI98_17985, LI98_33775.
